One subsystem of AGORA2 Staphylococcus aureus subsp aureus 71193, a genome-scale metabolic model of Staphylococcus aureus subsp aureus 71193, version 2.01: 3 reactions and 2 genes.

1. 6, 7-Dihydropteridine Reductase, EC 1.5.1.34
   6,7-dihydrobiopterin + proton + Nicotinamide adenine dinucleotide - reduced -> Nicotinamide adenine dinucleotide + 5,6,7,8-tetrahydrobiopterin  (cytosol)
   Genes: ST398NM01_RS12590

2. GTP Cyclohydrolase I, EC 3.5.4.16
   GTP + Water -> 7,8-dihydroneopterin 3-triphosphate(4-) + Formate + proton  (cytosol)
   Genes: 1155084.3.483_2.peg

3. NADPH:6, 7-Dihydropteridine Oxidoreductase Ec:1.5.1.34
   6,7-dihydrobiopterin + proton + Nicotinamide adenine dinucleotide phosphate - reduced -> Nicotinamide adenine dinucleotide phosphate + 5,6,7,8-tetrahydrobiopterin  (cytosol)
   Genes: ST398NM01_RS12590

Genes: ST398NM01_RS12590, 1155084.3.483_2.peg

Subsystem: Tetrahydrobiopterin metabolism